# Cardiolipin Biosynthesis CL(i-16:0/a-17:0/20:0/20:0) (PW578681)

Organism: Bos taurus
Category: Metabolic
Propagated by homology from PW375010

## Summary
Cardiolipin (CL) is an important component of the inner mitochondrial membrane where it constitutes about 20% of the total lipid composition. It is essential for the optimal function of numerous enzymes that are involved in mitochondrial energy metabolism (Wikipedia). Cardiolipin biosynthesis occurs mainly in the mitochondria, but there also exists an alternative synthesis route for CDP-diacylglycerol that takes place in the endoplasmic reticulum. This second route may supplement this pathway. All membrane-localized enzymes are coloured dark green in the image. First, dihydroxyacetone phosphate (or glycerone phosphate) from glycolysis is used by the cytosolic enzyme glycerol-3-phosphate dehydrogenase [NAD(+)] to synthesize sn-glycerol 3-phosphate. Second, the mitochondrial outer membrane enzyme glycerol-3-phosphate acyltransferase esterifies an acyl-group to the sn-1 position of sn-glycerol 3-phosphate to form 1-acyl-sn-glycerol 3-phosphate (lysophosphatidic acid or LPA). Third, the enzyme 1-acyl-sn-glycerol-3-phosphate acyltransferase converts LPA into phosphatidic acid (PA or 1,2-diacyl-sn-glycerol 3-phosphate) by esterifying an acyl-group to the sn-2 position of the glycerol backbone. PA is then transferred to the inner mitochondrial membrane to continue cardiolipin synthesis. Fourth, magnesium-dependent phosphatidate cytidylyltransferase catalyzes the conversion of PA into CDP-diacylglycerol. Fifth, CDP-diacylglycerol--glycerol-3-phosphate 3-phosphatidyltransferase synthesizes phosphatidylglycerophosphate (PGP). Sixth, phosphatidylglycerophosphatase and protein-tyrosine phosphatase dephosphorylates PGP to form phosphatidylglycerol (PG). Last, cardiolipin synthase catalyzes the synthesis of cardiolipin by transferring a phosphatidyl group from a second CDP-diacylglycerol to PG. It requires a divalent metal cation cofactor.

## Proteins
Glycerol-3-phosphate dehydrogenase [NAD(+)], cytoplasmic (GPD1, Q5EA88); Glycerol-3-phosphate dehydrogenase [NAD(+)], cytoplasmic (GPD1, Q2HJE6); Phosphatidate cytidylyltransferase 2 (CDS2, A0JNC1); CDP-diacylglycerol--glycerol-3-phosphate 3-phosphatidyltransferase, mitochondrial (PGS1, Q2KJ28); Glycerol-3-phosphate acyltransferase; 1-Acyl-sn-glycerol-3-phosphate acyltransferase epsilon; Phosphatidylglycerophosphatase and protein-tyrosine phosphatase 1; Cardiolipin synthase

## Genes in the diagram
GPAM, AGPAT4, PTPMT1, CRLS1

## Metabolites
Anteisoheptadecanoyl-CoA; CDP-DG(20:0/20:0); CDP-DG(i-16:0/a-17:0); Coenzyme A; Cytidine monophosphate; Cytidine triphosphate; Dihydroxyacetone phosphate; Glycerol 3-phosphate; Hydrogen Ion; Isohexadecanoyl-CoA; NAD; NADH; PG(16:0/16:0); Phosphate; Pyrophosphate; Water

## Reactions among these elements
1. Dihydroxyacetone phosphate + NADH => Glycerol 3-phosphate + NAD; catalyst: Glycerol-3-phosphate dehydrogenase [NAD(+)], cytoplasmic (GPD1)